One subsystem of BPE_RA9 (Devlin-Moyer/macaw), a genome-scale metabolic model of an organism or community that the file does not name: 3 reactions and 4 genes.

reaction | equation | compartment | EC | gene rule | PMID
UDP-N-acetylglucosamine pyrophosphorylase;N-acetylglucosamine-1-phosphate uridyltransferase;N-acetylglucosamine-1-phosphate uridylyltransferase | N-acetyl-alpha-D-glucosamine 1-phosphate + H+ + UTP -> diphosphate + UDP-N-acetyl-alpha-D-glucosamine | system | 2.7.7.23 | BP3730 | -
UDP-N-acetylglucosamine 4'-epimerase;UDP-N-acetyl-glucosamine 4-epimerase;UDP-N-acetylglucosamine C4-epimerase;UDP-N-acetylglucosamine 4-epimerase | UDP-N-acetyl-alpha-D-glucosamine <-> UDP-N-acetyl-alpha-D-galactosamine | system | 5.1.3.7 | BP1630 or BP3149 | -
phosphoglucose isomerase;glucose-6-phosphate isomerase;Glucose-6-phosphate isomerase;glucose 6-phosphate isomerase;phosphohexose isomerase | D-glucose-6-phosphate <-> beta-D-fructofuranose 6-phosphate | system | 5.3.1.9 | BP3142 | -

Genes: BP3730, BP1630, BP3149, BP3142

Subsystem: UDP-N-acetyl-D-galactosamine biosynthesis II